Microbial metabolism in diverse environments - Ochrobactrum sp. EEELCW01 (part 1 of 2)
KEGG pathway ocl01120
Organism: Ochrobactrum sp. EEELCW01 (Prokaryotes > Bacteria > Alphaproteobacteria > Ochrobactrum)
Genes are placed on KEGG's reference pathway by orthology. The organism may not use every step.
Only part of this genome's gene assignments is listed here.
Class: Pathway map

[Pentose phosphate pathway, oxidative phase, glucose-6P => ribulose-5P (module M00006, complete in this genome)]
1. beta-D-Glucose 6-phosphate <=> D-Glucono-1,5-lactone 6-phosphate. beta-D-Glucose 6-phosphate + NADP+ <=> D-Glucono-1,5-lactone 6-phosphate + NADPH + H+ (R02736, EC 1.1.1.363, 1.1.1.49). Catalysed by glucose-6-phosphate 1-dehydrogenase: zwf (GTN27_15375). Alternatively: beta-D-Glucose 6-phosphate + NAD+ <=> D-Glucono-1,5-lactone 6-phosphate + NADH + H+ (R10907, EC 1.1.1.363). Catalysed by glucose-6-phosphate 1-dehydrogenase: zwf.
2. D-Glucono-1,5-lactone 6-phosphate <=> 6-Phospho-D-gluconate. D-Glucono-1,5-lactone 6-phosphate + H2O <=> 6-Phospho-D-gluconate (R02035, EC 3.1.1.31). Catalysed by 6-phosphogluconolactonase: pgl (GTN27_15370).
3. 6-Phospho-D-gluconate <=> D-Ribulose 5-phosphate. 6-Phospho-D-gluconate + NADP+ <=> D-Ribulose 5-phosphate + CO2 + NADPH + H+ (R01528, EC 1.1.1.44). Catalysed by 6-phosphogluconate dehydrogenase: gndA (GTN27_13695). Alternatively: 6-Phospho-D-gluconate + NAD+ <=> D-Ribulose 5-phosphate + CO2 + NADH + H+ (R10221, EC 1.1.1.343). Catalysed by 6-phosphogluconate dehydrogenase: gndA.

[Pentose phosphate pathway, non-oxidative phase, fructose-6P => ribose-5P (module M00007, complete in this genome)]
1. D-Fructose 6-phosphate + D-Glyceraldehyde 3-phosphate <=> D-Erythrose 4-phosphate + D-Xylulose 5-phosphate (R01067, EC 2.2.1.1). Catalysed by transketolase: tkt (GTN27_20255).
2. D-Erythrose 4-phosphate + D-Fructose 6-phosphate <=> Sedoheptulose 7-phosphate + D-Glyceraldehyde 3-phosphate. Sedoheptulose 7-phosphate + D-Glyceraldehyde 3-phosphate <=> D-Erythrose 4-phosphate + D-Fructose 6-phosphate (R08575, EC 2.2.1.2). Catalysed by transaldolase: fsa (GTN27_10775).
3. Sedoheptulose 7-phosphate + D-Glyceraldehyde 3-phosphate <=> D-Ribose 5-phosphate + D-Xylulose 5-phosphate (R01641, EC 2.2.1.1). Catalysed by transketolase: tkt.
4. D-Xylulose 5-phosphate <=> D-Ribulose 5-phosphate. Reaction R01529.
5. D-Ribulose 5-phosphate <=> D-Ribose 5-phosphate. D-Ribose 5-phosphate <=> D-Ribulose 5-phosphate (R01056, EC 5.3.1.6). Catalysed by ribose 5-phosphate isomerase A: rpiA (GTN27_06305).

[Denitrification, nitrate => nitrogen (module M00529, complete in this genome)]
1. Nitrate <=> Nitrite. Nitrite + Acceptor + H2O <=> Nitrate + Reduced acceptor (R00798, EC 1.7.99.-). Catalysed by nitrate reductase / nitrite oxidoreductase, beta subunit: narH (GTN27_20305); nitrate reductase gamma subunit: narI (GTN27_20295).
2. Nitrite <=> Nitric oxide. Nitric oxide + H2O + Ferricytochrome c <=> Nitrite + Ferrocytochrome c + H+ (R00783, EC 1.7.2.1). Catalysed by nitrite reductase (NO-forming): nirK (GTN27_10725), nirK (GTN27_13030). Alternatively: Nitric oxide + H2O + Oxidized azurin <=> Nitrite + Reduced azurin + H+ (R00785, EC 1.7.2.1). Catalysed by nitrite reductase (NO-forming): nirK.
3. Nitric oxide <=> Nitrous oxide. Reaction R00294.
4. Nitrous oxide <=> Nitrogen. Reaction R02804.

[Phosphate acetyltransferase-acetate kinase pathway, acetyl-CoA => acetate (module M00579, complete in this genome)]
1. Acetyl-CoA <=> Acetyl phosphate. Acetyl-CoA + Orthophosphate <=> CoA + Acetyl phosphate (R00230, EC 2.3.1.8). Catalysed by phosphate acetyltransferase: pta (GTN27_17875), pta (GTN27_21680).
2. Acetyl phosphate <=> Acetate. ATP + Acetate <=> ADP + Acetyl phosphate (R00315, EC 2.7.2.1). Catalysed by acetate kinase: GTN27_21390.

[CAM (Crassulacean acid metabolism), light (module M00169, complete in this genome)]
1. (S)-Malate <=> Pyruvate + CO2. (S)-Malate + NADP+ <=> Pyruvate + CO2 + NADPH + H+ (R00216, EC 1.1.1.40). Catalysed by malate dehydrogenase (oxaloacetate-decarboxylating)(NADP+): GTN27_00810.
2. Pyruvate <=> Phosphoenolpyruvate. ATP + Pyruvate + Orthophosphate <=> AMP + Phosphoenolpyruvate + Diphosphate (R00206, EC 2.7.9.1). Catalysed by pyruvate, orthophosphate dikinase: GTN27_02815.

[Ectoine degradation, ectoine => aspartate (module M00919, complete in this genome)]
1. Ectoine <=> N(alpha)-Acetyl-L-2,4-diaminobutyrate. Ectoine + H2O <=> N(alpha)-Acetyl-L-2,4-diaminobutyrate (R09800, EC 3.5.4.44). Catalysed by ectoine hydrolase: doeA (GTN27_18040).
2. N(alpha)-Acetyl-L-2,4-diaminobutyrate <=> L-2,4-Diaminobutanoate. N(alpha)-Acetyl-L-2,4-diaminobutyrate + H2O <=> L-2,4-Diaminobutanoate + Acetate (R09801, EC 3.5.1.125). Catalysed by N2-acetyl-L-2,4-diaminobutanoate deacetylase: doeB (GTN27_18045).
3. L-2,4-Diaminobutanoate <=> L-Aspartate 4-semialdehyde. Reaction R06977.
4. L-Aspartate 4-semialdehyde <=> L-Aspartate. Reaction R09805.

[Pentose phosphate pathway (Pentose phosphate cycle) (module M00004, partly present)]
1. beta-D-Glucose 6-phosphate <=> D-Glucono-1,5-lactone 6-phosphate. Reaction R02736 (zwf), as in step 1 of module M00006. Alternatively: Reaction R10907 (zwf), as in step 1 of module M00006.
2. D-Glucono-1,5-lactone 6-phosphate <=> 6-Phospho-D-gluconate. Reaction R02035 (pgl), as in step 2 of module M00006.
3. 6-Phospho-D-gluconate <=> D-Ribulose 5-phosphate. Reaction R01528 (gndA), as in step 3 of module M00006. Alternatively: Reaction R10221 (gndA), as in step 3 of module M00006.
4. D-Ribulose 5-phosphate <=> D-Xylulose 5-phosphate. Reaction R01529.
5. From the product of step 3: D-Ribulose 5-phosphate <=> D-Ribose 5-phosphate. Reaction R01056 (rpiA), as in step 5 of module M00007.
6. D-Ribose 5-phosphate + D-Xylulose 5-phosphate <=> Sedoheptulose 7-phosphate + D-Glyceraldehyde 3-phosphate. Reaction R01641 (tkt), as in step 3 of module M00007.
7. Sedoheptulose 7-phosphate + D-Glyceraldehyde 3-phosphate <=> D-Erythrose 4-phosphate + D-Fructose 6-phosphate. Reaction R08575 (fsa), as in step 2 of module M00007.
8. D-Erythrose 4-phosphate + D-Xylulose 5-phosphate <=> D-Fructose 6-phosphate + D-Glyceraldehyde 3-phosphate. Reaction R01067 (tkt), as in step 1 of module M00007.
9. D-Fructose 6-phosphate <=> alpha-D-Glucose 6-phosphate. alpha-D-Glucose 6-phosphate <=> D-Fructose 6-phosphate (R13199, EC 5.3.1.9). Catalysed by glucose-6-phosphate isomerase: GTN27_01605.
10. alpha-D-Glucose 6-phosphate <=> beta-D-Glucose 6-phosphate (R02739, EC 5.3.1.9). Catalysed by glucose-6-phosphate isomerase: GTN27_01605.

[Reductive pentose phosphate cycle (Calvin cycle) (module M00165, partly present)]
1. CO2 + D-Ribulose 1,5-bisphosphate <=> 3-Phospho-D-glycerate. Reaction R00024.
2. 3-Phospho-D-glycerate <=> 3-Phospho-D-glyceroyl phosphate. ATP + 3-Phospho-D-glycerate <=> ADP + 3-Phospho-D-glyceroyl phosphate (R01512, EC 2.7.2.3). Catalysed by phosphoglycerate kinase: pgk (GTN27_10410).
3. 3-Phospho-D-glyceroyl phosphate <=> D-Glyceraldehyde 3-phosphate. D-Glyceraldehyde 3-phosphate + Orthophosphate + NAD+ <=> 3-Phospho-D-glyceroyl phosphate + NADH + H+ (R01061, EC 1.2.1.12). Catalysed by glyceraldehyde 3-phosphate dehydrogenase (phosphorylating): gap (GTN27_10400).
4. D-Glyceraldehyde 3-phosphate <=> Glycerone phosphate. Reaction R01015.
5. D-Glyceraldehyde 3-phosphate + Glycerone phosphate <=> D-Fructose 1,6-bisphosphate. D-Fructose 1,6-bisphosphate <=> Glycerone phosphate + D-Glyceraldehyde 3-phosphate (R01068, EC 4.1.2.13). Catalysed by fructose-bisphosphate aldolase, class I: GTN27_10420; fructose-bisphosphate aldolase, class II: GTN27_20245.
6. D-Fructose 1,6-bisphosphate <=> D-Fructose 6-phosphate. D-Fructose 1,6-bisphosphate + H2O <=> D-Fructose 6-phosphate + Orthophosphate (R00762, EC 3.1.3.11). Catalysed by fructose-1,6-bisphosphatase I: GTN27_20250; fructose-1,6-bisphosphatase II / sedoheptulose-1,7-bisphosphatase: glpX (GTN27_07175).
7. D-Fructose 6-phosphate + D-Glyceraldehyde 3-phosphate <=> D-Erythrose 4-phosphate + D-Xylulose 5-phosphate. Reaction R01067 (tkt), as in step 1 of module M00007.
8. D-Erythrose 4-phosphate + Glycerone phosphate <=> Sedoheptulose 1,7-bisphosphate. Sedoheptulose 1,7-bisphosphate <=> Glycerone phosphate + D-Erythrose 4-phosphate (R01829, EC 4.1.2.13). Catalysed by fructose-bisphosphate aldolase, class I: GTN27_10420; fructose-bisphosphate aldolase, class II: GTN27_20245.
9. From the product of step 7: D-Erythrose 4-phosphate + D-Fructose 6-phosphate <=> Sedoheptulose 7-phosphate + D-Glyceraldehyde 3-phosphate. Reaction R08575 (fsa), as in step 2 of module M00007.
10. From the product of step 8: Sedoheptulose 1,7-bisphosphate <=> Sedoheptulose 7-phosphate. Sedoheptulose 1,7-bisphosphate + H2O <=> Sedoheptulose 7-phosphate + Orthophosphate (R01845, EC 3.1.3.11, 3.1.3.37). Catalysed by fructose-1,6-bisphosphatase II / sedoheptulose-1,7-bisphosphatase: glpX.
11. Sedoheptulose 7-phosphate + D-Glyceraldehyde 3-phosphate <=> D-Ribose 5-phosphate + D-Xylulose 5-phosphate. Reaction R01641 (tkt), as in step 3 of module M00007.
12. D-Ribose 5-phosphate <=> D-Ribulose 5-phosphate. Reaction R01056 (rpiA), as in step 5 of module M00007.
13. From the product of step 11: D-Xylulose 5-phosphate <=> D-Ribulose 5-phosphate. Reaction R01529.
14. D-Ribulose 5-phosphate <=> D-Ribulose 1,5-bisphosphate. Reaction R01523.

[Reductive citrate cycle (Arnon-Buchanan cycle) (module M00173, partly present)]
1. Acetyl-CoA <=> Pyruvate. Reaction R01196 or R10866.
2. Pyruvate <=> Phosphoenolpyruvate. Reaction R00206 (GTN27_02815), as in step 2 of module M00169.
3. Phosphoenolpyruvate <=> Oxaloacetate. Reaction R00345.
Alternative to steps 2-3: Pyruvate <=> Oxaloacetate. ATP + Pyruvate + HCO3- <=> ADP + Orthophosphate + Oxaloacetate (R00344, EC 6.4.1.1). Catalysed by pyruvate carboxylase: pyc (GTN27_10670).
4. Oxaloacetate <=> (S)-Malate. (S)-Malate + NAD+ <=> Oxaloacetate + NADH + H+ (R00342, EC 1.1.1.37). Catalysed by malate dehydrogenase: mdh (GTN27_11665).
5. (S)-Malate <=> Fumarate. (S)-Malate <=> Fumarate + H2O (R01082, EC 4.2.1.2). Catalysed by fumarate hydratase, class II: fumC (GTN27_19630).
6. Fumarate <=> Succinate. Quinone + Succinate <=> Hydroquinone + Fumarate (R02164, EC 1.3.5.1). Catalysed by succinate dehydrogenase flavoprotein subunit: GTN27_11550; succinate dehydrogenase iron-sulfur subunit: sdhB (GTN27_11545); succinate dehydrogenase cytochrome b subunit: sdhC (GTN27_11560); succinate dehydrogenase membrane anchor subunit: GTN27_03800, sdhD (GTN27_11555).
7. Succinate <=> Succinyl-CoA. ATP + Succinate + CoA <=> ADP + Orthophosphate + Succinyl-CoA (R00405, EC 6.2.1.5). Catalysed by succinyl-CoA synthetase alpha subunit: sucD (GTN27_11655); succinyl-CoA synthetase beta subunit: sucC (GTN27_11660).
8. Succinyl-CoA <=> 2-Oxoglutarate. Reaction R01197.
9. 2-Oxoglutarate <=> Isocitrate. Isocitrate + NADP+ <=> 2-Oxoglutarate + CO2 + NADPH + H+ (R00267, EC 1.1.1.42). Catalysed by isocitrate dehydrogenase: GTN27_06800.
10. Isocitrate <=> cis-Aconitate. Isocitrate <=> cis-Aconitate + H2O (R01900, EC 4.2.1.3). Catalysed by aconitate hydratase A / 2-methylisocitrate dehydratase: acnA (GTN27_00545).
11. cis-Aconitate <=> Citrate. Citrate <=> cis-Aconitate + H2O (R01325, EC 4.2.1.3). Catalysed by aconitate hydratase A / 2-methylisocitrate dehydratase: acnA.
12. Citrate <=> (3S)-Citryl-CoA. Reaction R01322.
13. (3S)-Citryl-CoA <=> Oxaloacetate + Acetyl-CoA. Reaction R00354.

[Lysine degradation, bacteria, L-lysine => D-lysine => succinate (module M00960, partly present)]
1. L-Lysine <=> D-Lysine (R00460, EC 5.1.1.10). Catalysed by amino-acid racemase: GTN27_02495.
2. D-Lysine <=> 6-Amino-2-oxohexanoate (R13034). Catalysed by D-lysine oxidase: GTN27_16880.
3. 6-Amino-2-oxohexanoate => Delta1-Piperideine-2-carboxylate. 6-Amino-2-oxohexanoate <=> Delta1-Piperideine-2-carboxylate + H2O (R04175). Non-enzymatic.
4. Delta1-Piperideine-2-carboxylate <=> L-Pipecolate. L-Pipecolate + NADP+ <=> Delta1-Piperideine-2-carboxylate + NADPH + H+ (R02203, EC 1.5.1.21). Catalysed by delta1-piperideine-2-carboxylate reductase: GTN27_20270.
5. L-Pipecolate <=> (S)-2,3,4,5-Tetrahydropyridine-2-carboxylate. (S)-2,3,4,5-Tetrahydropyridine-2-carboxylate <=> L-Pipecolate (R08414). Catalysed by L-pipecolate oxidase: GTN27_09035.
6. (S)-2,3,4,5-Tetrahydropyridine-2-carboxylate => L-2-Aminoadipate 6-semialdehyde. Reaction R02317.
7. L-2-Aminoadipate 6-semialdehyde <=> L-2-Aminoadipate (R13037). Catalysed by L-aminoadipate-semialdehyde dehydrogenase: GTN27_09050.
8. L-2-Aminoadipate <=> 2-Oxoadipate. Reaction R01939.
9. 2-Oxoadipate <=> (R)-2-Hydroxyglutarate. 2-Oxoadipate + Oxygen <=> (R)-2-Hydroxyglutarate + CO2 (R13011, EC 1.13.11.93). Catalysed by 2-oxoadipate dioxygenase/decarboxylase: GTN27_09045.
10. (R)-2-Hydroxyglutarate <=> 2-Oxoglutarate. Reaction R13036.
11. 2-Oxoglutarate <=> Succinate. Reaction R12216.

[Assimilatory sulfate reduction, sulfate => H2S (module M00176, partly present)]
1. Sulfate <=> Adenylyl sulfate. ATP + Sulfate <=> Diphosphate + Adenylyl sulfate (R00529, EC 2.7.7.4). Catalysed by bifunctional enzyme CysN/CysC: cysN (GTN27_01025); sulfate adenylyltransferase subunit 2: cysD (GTN27_01020).
2. Adenylyl sulfate <=> 3'-Phosphoadenylyl sulfate. ATP + Adenylyl sulfate <=> ADP + 3'-Phosphoadenylyl sulfate (R00509, EC 2.7.1.25). Catalysed by bifunctional enzyme CysN/CysC: cysN.
3. 3'-Phosphoadenylyl sulfate <=> Sulfite. Thioredoxin + 3'-Phosphoadenylyl sulfate <=> Thioredoxin disulfide + Sulfite + Adenosine 3',5'-bisphosphate (R02021, EC 1.8.4.8). Catalysed by phosphoadenosine phosphosulfate reductase: GTN27_00975.
4. Sulfite <=> Hydrogen sulfide. Reaction R00858 or R00859.

[Further reactions]
Acetyl-CoA <=> Malonyl-CoA. ATP + Acetyl-CoA + HCO3- <=> ADP + Orthophosphate + Malonyl-CoA (R00742, EC 6.4.1.2). Catalysed by acetyl-CoA carboxylase, biotin carboxylase subunit: accC (GTN27_05335).
3-Hydroxypropionyl-CoA <=> Propenoyl-CoA. 3-Hydroxypropionyl-CoA <=> Propenoyl-CoA + H2O (R03045, EC 4.2.1.17). Catalysed by enoyl-CoA hydratase: GTN27_12640; 3-hydroxyacyl-CoA dehydrogenase / enoyl-CoA hydratase / 3-hydroxybutyryl-CoA epimerase: GTN27_15000.
Propanoyl-CoA <=> (S)-Methylmalonyl-CoA. ATP + Propanoyl-CoA + HCO3- <=> ADP + Orthophosphate + (S)-Methylmalonyl-CoA (R01859, EC 6.4.1.3). Catalysed by propionyl-CoA carboxylase beta subunit: GTN27_06745.
(S)-Methylmalonyl-CoA <=> (R)-Methylmalonyl-CoA. (R)-Methylmalonyl-CoA <=> (S)-Methylmalonyl-CoA (R02765, EC 5.1.99.1). Catalysed by methylmalonyl-CoA/ethylmalonyl-CoA epimerase: mce (GTN27_04905).
(R)-Methylmalonyl-CoA <=> Succinyl-CoA (R00833, EC 5.4.99.2). Catalysed by methylmalonyl-CoA mutase: scpA (GTN27_06755).
Crotonoyl-CoA <=> (S)-3-Hydroxybutanoyl-CoA. (S)-3-Hydroxybutanoyl-CoA <=> Crotonoyl-CoA + H2O (R03026, EC 4.2.1.17). Catalysed by enoyl-CoA hydratase: GTN27_12640; 3-hydroxyacyl-CoA dehydrogenase / enoyl-CoA hydratase / 3-hydroxybutyryl-CoA epimerase: GTN27_15000.
(S)-3-Hydroxybutanoyl-CoA <=> Acetoacetyl-CoA. (S)-3-Hydroxybutanoyl-CoA + NAD+ <=> Acetoacetyl-CoA + NADH + H+ (R01975, EC 1.1.1.35). Catalysed by 3-hydroxyacyl-CoA dehydrogenase / enoyl-CoA hydratase / 3-hydroxybutyryl-CoA epimerase: GTN27_15000.
Acetoacetyl-CoA <=> Acetyl-CoA. 2 Acetyl-CoA <=> CoA + Acetoacetyl-CoA (R00238, EC 2.3.1.9). Catalysed by acetyl-CoA C-acetyltransferase: GTN27_10615, GTN27_14995, GTN27_19205.
(2S)-Ethylmalonyl-CoA <=> (2R)-Ethylmalonyl-CoA (R09979, EC 5.1.99.1). Catalysed by methylmalonyl-CoA/ethylmalonyl-CoA epimerase: mce.
Isocitrate <=> Oxalosuccinate. Isocitrate + NADP+ <=> Oxalosuccinate + NADPH + H+ (R01899, EC 1.1.1.42). Catalysed by isocitrate dehydrogenase: GTN27_06800.
Oxalosuccinate <=> 2-Oxoglutarate. Oxalosuccinate <=> 2-Oxoglutarate + CO2 (R00268, EC 1.1.1.42). Catalysed by isocitrate dehydrogenase: GTN27_06800.
2-Oxoglutarate <=> L-Glutamate. L-Glutamate + NADP+ + H2O <=> 2-Oxoglutarate + Ammonia + NADPH + H+ (R00248, EC 1.4.1.13). Catalysed by glutamate synthase (NADPH) large chain: gltB (GTN27_13475); glutamate synthase (NADPH) small chain: gltD (GTN27_13480).
5-Oxopentanoate <=> Glutarate. 5-Oxopentanoate + NAD+ + H2O <=> Glutarate + NADH + H+ (R02401, EC 1.2.1.20). Catalysed by succinate-semialdehyde dehydrogenase / glutarate-semialdehyde dehydrogenase: GTN27_09960, GTN27_12980.
(S)-2-Hydroxyglutarate <=> 2-Oxoglutarate. (S)-2-Hydroxyglutarate + Quinone <=> 2-Oxoglutarate + Hydroquinone (R12217, EC 1.1.5.13). Catalysed by (S)-2-hydroxyglutarate dehydrogenase: lhgO (GTN27_09825).
Glutarate <=> Glutaryl-CoA. Glutarate + Succinyl-CoA <=> Glutaryl-CoA + Succinate (R13035, EC 2.8.3.-). Catalysed by glutaryl-CoA transferase: GTN27_05880.
Glutaryl-CoA <=> Crotonoyl-CoA. Glutaryl-CoA + Electron-transferring flavoprotein <=> Crotonoyl-CoA + Reduced electron-transferring flavoprotein + CO2 (R02488, EC 1.3.8.6). Catalysed by glutaryl-CoA dehydrogenase: GTN27_05875.
Glycine <=> L-Serine. 5,10-Methylenetetrahydrofolate + Glycine + H2O <=> Tetrahydrofolate + L-Serine (R00945, EC 2.1.2.1). Catalysed by glycine hydroxymethyltransferase: GTN27_04030.
D-Glycerate <=> 2-Phospho-D-glycerate. D-Glycerate + ATP <=> 2-Phospho-D-glycerate + ADP (R08572, EC 2.7.1.165). Catalysed by glycerate 2-kinase: GTN27_02060.
2-Phospho-D-glycerate <=> Phosphoenolpyruvate. 2-Phospho-D-glycerate <=> Phosphoenolpyruvate + H2O (R00658, EC 4.2.1.11). Catalysed by enolase 1/2/3: GTN27_06490.
5-Carboxy-2-pentenoyl-CoA <=> (3S)-3-Hydroxyadipyl-CoA. 5-Carboxy-2-pentenoyl-CoA + H2O <=> (3S)-3-Hydroxyadipyl-CoA (R06942, EC 4.2.1.17). Catalysed by enoyl-CoA hydratase: GTN27_12640; 3-hydroxyacyl-CoA dehydrogenase / enoyl-CoA hydratase / 3-hydroxybutyryl-CoA epimerase: GTN27_15000.
(3S)-3-Hydroxyadipyl-CoA <=> 3-Oxoadipyl-CoA. (3S)-3-Hydroxyadipyl-CoA + NAD+ <=> 3-Oxoadipyl-CoA + NADH + H+ (R06941, EC 1.1.1.35). Catalysed by 3-hydroxyacyl-CoA dehydrogenase / enoyl-CoA hydratase / 3-hydroxybutyryl-CoA epimerase: GTN27_15000.
3-Oxoadipyl-CoA <=> Succinyl-CoA. Succinyl-CoA + Acetyl-CoA <=> CoA + 3-Oxoadipyl-CoA (R00829, EC 2.3.1.174). Catalysed by 3-oxoadipyl-CoA thiolase: pcaF (GTN27_15050), pcaF (GTN27_16835).
Acetate <=> Acetyl-CoA. ATP + Acetate + CoA <=> AMP + Diphosphate + Acetyl-CoA (R00235, EC 6.2.1.1). Catalysed by acetyl-CoA synthetase: acs (GTN27_10815), GTN27_19195.
10-Formyltetrahydrofolate <=> 5,10-Methenyltetrahydrofolate. 5,10-Methenyltetrahydrofolate + H2O <=> 10-Formyltetrahydrofolate + H+ (R01655, EC 3.5.4.9). Catalysed by methylenetetrahydrofolate dehydrogenase (NADP+) / methenyltetrahydrofolate cyclohydrolase: folD (GTN27_15360).
5,10-Methenyltetrahydrofolate <=> 5,10-Methylenetetrahydrofolate. 5,10-Methylenetetrahydrofolate + NADP+ <=> 5,10-Methenyltetrahydrofolate + NADPH (R01220, EC 1.5.1.5). Catalysed by methylenetetrahydrofolate dehydrogenase (NADP+) / methenyltetrahydrofolate cyclohydrolase: folD.
5,10-Methylenetetrahydrofolate <=> 5-Methyltetrahydrofolate. 5-Methyltetrahydrofolate + NAD+ <=> 5,10-Methylenetetrahydrofolate + NADH + H+ (R07168, EC 1.5.1.54). Catalysed by methylenetetrahydrofolate reductase (NADH): metF (GTN27_08055).
5-Aminopentanal <=> 5-Aminopentanoate. 5-Aminopentanal + NAD+ + H2O <=> 5-Aminopentanoate + NADH + H+ (R12215, EC 1.2.1.19). Catalysed by aminobutyraldehyde dehydrogenase: GTN27_21960.
(2S)-2-Phospholactate <=> (2S)-Lactyl-2-diphospho-5'-guanosine. (2S)-2-Phospholactate + GTP <=> (2S)-Lactyl-2-diphospho-5'-guanosine + Diphosphate (R09397, EC 2.7.7.68). Catalysed by 2-phospho-L-lactate/phosphoenolpyruvate guanylyltransferase: GTN27_07115.
(2R)-3-Sulfolactate <=> 3-Sulfopyruvate. (2R)-3-Sulfolactate + NAD+ <=> 3-Sulfopyruvate + NADH + H+ (R07136, EC 1.1.1.37). Catalysed by malate dehydrogenase: mdh.
D-Galactonate <=> 2-Dehydro-3-deoxy-D-galactonate. D-Galactonate <=> 2-Dehydro-3-deoxy-D-galactonate + H2O (R03033, EC 4.2.1.6). Catalysed by galactonate dehydratase: GTN27_16620.
N(gamma)-Acetyldiaminobutyrate <=> Ectoine. N(gamma)-Acetyldiaminobutyrate <=> H2O + Ectoine (R06979, EC 4.2.1.108). Catalysed by L-ectoine synthase: ectC (GTN27_21950).
2-Dehydro-3-deoxy-D-gluconate <=> 2-Dehydro-3-deoxy-6-phospho-D-gluconate. ATP + 2-Dehydro-3-deoxy-D-gluconate <=> ADP + 2-Dehydro-3-deoxy-6-phospho-D-gluconate (R01541, EC 2.7.1.45). Catalysed by 2-dehydro-3-deoxygluconokinase: GTN27_05110.
